A KEGG organism pathway
Organism: Bacillus carboniphilus (Prokaryotes > Bacteria > Bacilli > Bacillus)
Derived from the reference map by orthology, which does not show that the pathway is active here.

## Reaction sequence 1
1) 5-Phospho-alpha-D-ribose 1-diphosphate => 1-(5-Phospho-D-ribosyl)-ATP. 1-(5-Phospho-D-ribosyl)-ATP + Diphosphate <=> ATP + 5-Phospho-alpha-D-ribose 1-diphosphate (R01071, EC 2.4.2.17). Catalysed by ATP phosphoribosyltransferase: hisG (LC087_11075); ATP phosphoribosyltransferase regulatory subunit: LC087_11080.
2) 1-(5-Phospho-D-ribosyl)-ATP => Phosphoribosyl-AMP. 1-(5-Phospho-D-ribosyl)-ATP + H2O <=> Phosphoribosyl-AMP + Diphosphate (R04035, EC 3.6.1.31). Catalysed by phosphoribosyl-AMP cyclohydrolase / phosphoribosyl-ATP pyrophosphohydrolase: hisIE (LC087_11045).
3) Phosphoribosyl-AMP => 5-(5-Phospho-D-ribosylaminoformimino)-1-(5-phosphoribosyl)-imidazole-4-carboxamide. Phosphoribosyl-AMP + H2O <=> 5-(5-Phospho-D-ribosylaminoformimino)-1-(5-phosphoribosyl)-imidazole-4-carboxamide (R04037, EC 3.5.4.19). Catalysed by phosphoribosyl-AMP cyclohydrolase / phosphoribosyl-ATP pyrophosphohydrolase: hisIE.
4) 5-(5-Phospho-D-ribosylaminoformimino)-1-(5-phosphoribosyl)-imidazole-4-carboxamide <=> N-(5'-Phospho-D-1'-ribulosylformimino)-5-amino-1-(5''-phospho-D-ribosyl)-4-imidazolecarboxamide (R04640, EC 5.3.1.16). Catalysed by phosphoribosylformimino-5-aminoimidazole carboxamide ribotide isomerase: hisA (LC087_11055).
5) N-(5'-Phospho-D-1'-ribulosylformimino)-5-amino-1-(5''-phospho-D-ribosyl)-4-imidazolecarboxamide => D-erythro-1-(Imidazol-4-yl)glycerol 3-phosphate. N-(5'-Phospho-D-1'-ribulosylformimino)-5-amino-1-(5''-phospho-D-ribosyl)-4-imidazolecarboxamide + L-Glutamine <=> D-erythro-1-(Imidazol-4-yl)glycerol 3-phosphate + 1-(5'-Phosphoribosyl)-5-amino-4-imidazolecarboxamide + L-Glutamate (R04558, EC 4.3.2.10). Catalysed by imidazole glycerol-phosphate synthase subunit HisF: hisF (LC087_11050); imidazole glycerol-phosphate synthase subunit HisH: hisH (LC087_11060).
6) D-erythro-1-(Imidazol-4-yl)glycerol 3-phosphate => 3-(Imidazol-4-yl)-2-oxopropyl phosphate. D-erythro-1-(Imidazol-4-yl)glycerol 3-phosphate <=> 3-(Imidazol-4-yl)-2-oxopropyl phosphate + H2O (R03457, EC 4.2.1.19). Catalysed by imidazoleglycerol-phosphate dehydratase: hisB (LC087_11065).
7) 3-(Imidazol-4-yl)-2-oxopropyl phosphate => L-Histidinol phosphate. L-Histidinol phosphate + 2-Oxoglutarate <=> 3-(Imidazol-4-yl)-2-oxopropyl phosphate + L-Glutamate (R03243, EC 2.6.1.9). Catalysed by histidinol-phosphate aminotransferase: hisC (LC087_06240).
8) L-Histidinol phosphate => L-Histidinol. L-Histidinol phosphate + H2O <=> L-Histidinol + Orthophosphate (R03013, EC 3.1.3.15). Catalysed by histidinol-phosphatase (PHP family): hisJ (LC087_09020).
9) L-Histidinol => L-Histidinal. L-Histidinol + NAD+ <=> L-Histidinal + NADH + H+ (R03012, EC 1.1.1.23). Catalysed by histidinol dehydrogenase: hisD (LC087_11070).
10) L-Histidinal => L-Histidine. L-Histidinal + H2O + NAD+ <=> L-Histidine + NADH + H+ (R01163, EC 1.1.1.23). Catalysed by histidinol dehydrogenase: hisD.

## Reaction sequence 2
1) Phosphoenolpyruvate + D-Erythrose 4-phosphate => 2-Dehydro-3-deoxy-D-arabino-heptonate 7-phosphate. Phosphoenolpyruvate + D-Erythrose 4-phosphate + H2O <=> 2-Dehydro-3-deoxy-D-arabino-heptonate 7-phosphate + Orthophosphate (R01826, EC 2.5.1.54). Catalysed by 3-deoxy-7-phosphoheptulonate synthase / chorismate mutase: LC087_09105.
2) 2-Dehydro-3-deoxy-D-arabino-heptonate 7-phosphate => 3-Dehydroquinate. 2-Dehydro-3-deoxy-D-arabino-heptonate 7-phosphate <=> 3-Dehydroquinate + Orthophosphate (R03083, EC 4.2.3.4). Catalysed by 3-dehydroquinate synthase: aroB (LC087_06280).
3) 3-Dehydroquinate => 3-Dehydroshikimate. 3-Dehydroquinate <=> 3-Dehydroshikimate + H2O (R03084, EC 4.2.1.10). Catalysed by 3-dehydroquinate dehydratase II: aroQ (LC087_07225).
4) 3-Dehydroshikimate => Shikimate. Shikimate + NADP+ <=> 3-Dehydroshikimate + NADPH + H+ (R02413, EC 1.1.1.25). Catalysed by shikimate dehydrogenase: aroE (LC087_07905).
5) Shikimate => Shikimate 3-phosphate. ATP + Shikimate <=> ADP + Shikimate 3-phosphate (R02412, EC 2.7.1.71). Catalysed by shikimate kinase: LC087_07330.
6) Shikimate 3-phosphate => 5-O-(1-Carboxyvinyl)-3-phosphoshikimate. Phosphoenolpyruvate + Shikimate 3-phosphate <=> Orthophosphate + 5-O-(1-Carboxyvinyl)-3-phosphoshikimate (R03460, EC 2.5.1.19). Catalysed by 3-phosphoshikimate 1-carboxyvinyltransferase: aroA (LC087_06230).
7) 5-O-(1-Carboxyvinyl)-3-phosphoshikimate => Chorismate. 5-O-(1-Carboxyvinyl)-3-phosphoshikimate <=> Chorismate + Orthophosphate (R01714, EC 4.2.3.5). Catalysed by chorismate synthase: aroC (LC087_06285).

## Reaction sequence 3
1) L-Glutamate => N-Acetyl-L-glutamate. Acetyl-CoA + L-Glutamate <=> CoA + N-Acetyl-L-glutamate (R00259, EC 2.3.1.1). Catalysed by glutamate N-acetyltransferase / amino-acid N-acetyltransferase: argJ (LC087_01485).
2) N-Acetyl-L-glutamate => N-Acetyl-L-glutamate 5-phosphate. ATP + N-Acetyl-L-glutamate <=> ADP + N-Acetyl-L-glutamate 5-phosphate (R02649, EC 2.7.2.8). Catalysed by acetylglutamate kinase: argB (LC087_01490).
3) N-Acetyl-L-glutamate 5-phosphate => N-Acetyl-L-glutamate 5-semialdehyde. N-Acetyl-L-glutamate 5-semialdehyde + Orthophosphate + NADP+ <=> N-Acetyl-L-glutamate 5-phosphate + NADPH + H+ (R03443, EC 1.2.1.38). Catalysed by N-acetyl-gamma-glutamyl-phosphate reductase: argC (LC087_01480).
4) N-Acetyl-L-glutamate 5-semialdehyde => N-Acetylornithine. N-Acetylornithine + 2-Oxoglutarate <=> N-Acetyl-L-glutamate 5-semialdehyde + L-Glutamate (R02283, EC 2.6.1.11). Catalysed by acetylornithine/N-succinyldiaminopimelate aminotransferase: LC087_01495.
5) N-Acetylornithine => L-Ornithine. N-Acetylornithine + H2O <=> Acetate + L-Ornithine (R00669, EC 3.5.1.16). Catalysed by acetylornithine deacetylase: LC087_03790. Alternatively: N-Acetylornithine + L-Glutamate <=> L-Ornithine + N-Acetyl-L-glutamate (R02282, EC 2.3.1.35). Catalysed by glutamate N-acetyltransferase / amino-acid N-acetyltransferase: argJ.

## Reaction sequence 4
1) L-Methionine => S-Adenosyl-L-methionine. Orthophosphate + Diphosphate + S-Adenosyl-L-methionine <=> ATP + L-Methionine + H2O (R00177, EC 2.5.1.6). Catalysed by S-adenosylmethionine synthetase: metK (LC087_09355).
2) S-Adenosyl-L-methionine <=> S-Adenosyl-L-homocysteine (R10404, EC 2.1.1.-). Catalysed by putative AdoMet-dependent methyltransferase: LC087_07950.
3) S-Adenosyl-L-homocysteine => S-Ribosyl-L-homocysteine. S-Adenosyl-L-homocysteine + H2O <=> S-Ribosyl-L-homocysteine + Adenine (R00194, EC 3.2.2.9). Catalysed by adenosylhomocysteine nucleosidase: LC087_01820, mtnN (LC087_07945), LC087_11190, LC087_13225.
4) S-Ribosyl-L-homocysteine => L-Homocysteine. S-Ribosyl-L-homocysteine <=> (S)-4,5-Dihydroxypentane-2,3-dione + L-Homocysteine (R01291, EC 4.4.1.21). Catalysed by S-ribosylhomocysteine lyase: LC087_09405.
5) L-Homocysteine => L-Cystathionine. O-Acetyl-L-serine + L-Homocysteine <=> L-Cystathionine + Acetate (R10305, EC 2.5.1.134). Catalysed by cystathionine beta-synthase (O-acetyl-L-serine): LC087_07940.
6) L-Cystathionine => L-Cysteine. L-Cystathionine + H2O <=> L-Cysteine + Ammonia + 2-Oxobutanoate (R01001, EC 4.4.1.1). Catalysed by cystathionine gamma-lyase / homocysteine desulfhydrase: LC087_07935.

## Reaction sequence 5
1) 3-Phospho-D-glycerate <=> 3-Phosphonooxypyruvate. 3-Phospho-D-glycerate + NAD+ <=> 3-Phosphonooxypyruvate + NADH + H+ (R01513, EC 1.1.1.95). Catalysed by D-3-phosphoglycerate dehydrogenase / 2-oxoglutarate reductase: serA (LC087_06480).
2) 3-Phosphonooxypyruvate <=> O-Phospho-L-serine. O-Phospho-L-serine + 2-Oxoglutarate <=> 3-Phosphonooxypyruvate + L-Glutamate (R04173, EC 2.6.1.52). Catalysed by phosphoserine aminotransferase: serC (LC087_00965).
3) O-Phospho-L-serine => L-Serine. O-Phospho-L-serine + H2O <=> L-Serine + Orthophosphate (R00582, EC 3.1.3.3). Catalysed by phosphoserine phosphatase: LC087_04150.

## Reaction sequence 6
1) Oxaloacetate + Acetyl-CoA => Citrate. Citrate + CoA <=> Acetyl-CoA + H2O + Oxaloacetate (R00351, EC 2.3.3.5). Catalysed by 2-methylcitrate synthase: citZ (LC087_08840).
2) Citrate => Isocitrate. Citrate <=> cis-Aconitate + H2O (R01325, EC 4.2.1.3). Catalysed by aconitate hydratase A / 2-methylisocitrate dehydratase: acnA (LC087_04530). Then: Isocitrate <=> cis-Aconitate + H2O (R01900, EC 4.2.1.3). Catalysed by aconitate hydratase A / 2-methylisocitrate dehydratase: acnA. Alternatively: Citrate <=> Isocitrate (R01324, EC 4.2.1.3). Catalysed by aconitate hydratase A / 2-methylisocitrate dehydratase: acnA.
3) Isocitrate => 2-Oxoglutarate. Isocitrate + NADP+ <=> Oxalosuccinate + NADPH + H+ (R01899, EC 1.1.1.42). Catalysed by isocitrate dehydrogenase: icd (LC087_08835). Then: Oxalosuccinate <=> 2-Oxoglutarate + CO2 (R00268, EC 1.1.1.42). Catalysed by isocitrate dehydrogenase: icd. Alternatively: Isocitrate + NADP+ <=> 2-Oxoglutarate + CO2 + NADPH + H+ (R00267, EC 1.1.1.42). Catalysed by isocitrate dehydrogenase: icd.

## Reaction sequence 7
1) Pyruvate => (S)-2-Acetolactate. (S)-2-Acetolactate + CO2 <=> 2 Pyruvate (R00226, EC 2.2.1.6). Catalysed by acetolactate synthase I/III small subunit: ilvN (LC087_08500).
2) (S)-2-Acetolactate <=> 3-Hydroxy-3-methyl-2-oxobutanoic acid (R05071, EC 1.1.1.86). Catalysed by ketol-acid reductoisomerase: ilvC (LC087_08495).
3) 3-Hydroxy-3-methyl-2-oxobutanoic acid => (R)-2,3-Dihydroxy-3-methylbutanoate. (R)-2,3-Dihydroxy-3-methylbutanoate + NADP+ <=> 3-Hydroxy-3-methyl-2-oxobutanoic acid + NADPH + H+ (R04440, EC 1.1.1.86). Catalysed by ketol-acid reductoisomerase: ilvC.
- Alternative to steps 2-3: (S)-2-Acetolactate => (R)-2,3-Dihydroxy-3-methylbutanoate. (R)-2,3-Dihydroxy-3-methylbutanoate + NADP+ <=> (S)-2-Acetolactate + NADPH + H+ (R04439, EC 1.1.1.86). Catalysed by ketol-acid reductoisomerase: ilvC.
4) (R)-2,3-Dihydroxy-3-methylbutanoate => 3-Methyl-2-oxobutanoic acid. (R)-2,3-Dihydroxy-3-methylbutanoate <=> 3-Methyl-2-oxobutanoic acid + H2O (R04441, EC 4.2.1.9). Catalysed by dihydroxy-acid dehydratase: ilvD (LC087_05920).
5) 3-Methyl-2-oxobutanoic acid <=> L-Valine. L-Valine + 2-Oxoglutarate <=> 3-Methyl-2-oxobutanoic acid + L-Glutamate (R01214, EC 2.6.1.42). Catalysed by branched-chain amino acid aminotransferase: ilvE (LC087_08510).
6) New starting compound: 2-Oxobutanoate => (S)-2-Aceto-2-hydroxybutanoate. Pyruvate + 2-Oxobutanoate <=> (S)-2-Aceto-2-hydroxybutanoate + CO2 (R08648, EC 2.2.1.6). Catalysed by acetolactate synthase I/III small subunit: ilvN.
7) (S)-2-Aceto-2-hydroxybutanoate <=> (R)-3-Hydroxy-3-methyl-2-oxopentanoate (R05069, EC 1.1.1.86). Catalysed by ketol-acid reductoisomerase: ilvC.
8) (R)-3-Hydroxy-3-methyl-2-oxopentanoate => (R)-2,3-Dihydroxy-3-methylpentanoate. (R)-2,3-Dihydroxy-3-methylpentanoate + NADP+ <=> (R)-3-Hydroxy-3-methyl-2-oxopentanoate + NADPH + H+ (R05068, EC 1.1.1.86). Catalysed by ketol-acid reductoisomerase: ilvC.
9) (R)-2,3-Dihydroxy-3-methylpentanoate => (S)-3-Methyl-2-oxopentanoic acid. (R)-2,3-Dihydroxy-3-methylpentanoate <=> (S)-3-Methyl-2-oxopentanoic acid + H2O (R05070, EC 4.2.1.9). Catalysed by dihydroxy-acid dehydratase: ilvD.
10) (S)-3-Methyl-2-oxopentanoic acid <=> L-Isoleucine. L-Isoleucine + 2-Oxoglutarate <=> (S)-3-Methyl-2-oxopentanoic acid + L-Glutamate (R02199, EC 2.6.1.42). Catalysed by branched-chain amino acid aminotransferase: ilvE.

## Reaction sequence 8 (genes listed for only part of it)
1) L-Aspartate => 4-Phospho-L-aspartate. ATP + L-Aspartate <=> ADP + 4-Phospho-L-aspartate (R00480, EC 2.7.2.4). Catalysed by aspartate kinase: dapG (LC087_04835), LC087_08595.
2) 4-Phospho-L-aspartate => L-Aspartate 4-semialdehyde. L-Aspartate 4-semialdehyde + Orthophosphate + NADP+ <=> 4-Phospho-L-aspartate + NADPH + H+ (R02291, EC 1.2.1.11). Catalysed by aspartate-semialdehyde dehydrogenase: LC087_04840.
3) L-Aspartate 4-semialdehyde => (2S,4S)-4-Hydroxy-2,3,4,5-tetrahydrodipicolinate. L-Aspartate 4-semialdehyde + Pyruvate <=> (2S,4S)-4-Hydroxy-2,3,4,5-tetrahydrodipicolinate + H2O (R10147, EC 4.3.3.7). Catalysed by 4-hydroxy-tetrahydrodipicolinate synthase: dapA (LC087_04830).
4) (2S,4S)-4-Hydroxy-2,3,4,5-tetrahydrodipicolinate => 2,3,4,5-Tetrahydrodipicolinate. 2,3,4,5-Tetrahydrodipicolinate + NAD+ + H2O <=> (2S,4S)-4-Hydroxy-2,3,4,5-tetrahydrodipicolinate + NADH + H+ (R04198, EC 1.17.1.8). Catalysed by 4-hydroxy-tetrahydrodipicolinate reductase: dapB (LC087_06170). Alternatively: 2,3,4,5-Tetrahydrodipicolinate + NADP+ + H2O <=> (2S,4S)-4-Hydroxy-2,3,4,5-tetrahydrodipicolinate + NADPH + H+ (R04199, EC 1.17.1.8). Catalysed by 4-hydroxy-tetrahydrodipicolinate reductase: dapB.
5) 2,3,4,5-Tetrahydrodipicolinate => N-Acetyl-L-2-amino-6-oxopimelate. 2,3,4,5-Tetrahydrodipicolinate + Acetyl-CoA + H2O <=> N-Acetyl-L-2-amino-6-oxopimelate + CoA (R04364, EC 2.3.1.89). Catalysed by tetrahydrodipicolinate N-acetyltransferase: dapD (LC087_03095).
6) N-Acetyl-L-2-amino-6-oxopimelate => N6-Acetyl-LL-2,6-diaminoheptanedioate. N6-Acetyl-LL-2,6-diaminoheptanedioate + 2-Oxoglutarate <=> N-Acetyl-L-2-amino-6-oxopimelate + L-Glutamate (R04467, EC 2.6.1.-). Catalysed by aminotransferase: LC087_02970.
7) N6-Acetyl-LL-2,6-diaminoheptanedioate => LL-2,6-Diaminoheptanedioate. N6-Acetyl-LL-2,6-diaminoheptanedioate + H2O <=> Acetate + LL-2,6-Diaminoheptanedioate (R02733, EC 3.5.1.47). Catalysed by N-acetyldiaminopimelate deacetylase: LC087_03100.
8) LL-2,6-Diaminoheptanedioate <=> meso-2,6-Diaminoheptanedioate (R02735, EC 5.1.1.7). Catalysed by diaminopimelate epimerase: dapF (LC087_10115).
9) meso-2,6-Diaminoheptanedioate => L-Lysine. Reaction R00451. No gene is listed for this step.

## Reaction sequence 9 (genes listed for only part of it)
1) L-Aspartate => 4-Phospho-L-aspartate. Reaction R00480 (dapG, LC087_08595), as in step 1 of reaction sequence 8.
2) 4-Phospho-L-aspartate => L-Aspartate 4-semialdehyde. Reaction R02291 (LC087_04840), as in step 2 of reaction sequence 8.
3) L-Aspartate 4-semialdehyde => L-Homoserine. L-Homoserine + NAD+ <=> L-Aspartate 4-semialdehyde + NADH + H+ (R01773, EC 1.1.1.3). Catalysed by homoserine dehydrogenase: LC087_10190. Alternatively: L-Homoserine + NADP+ <=> L-Aspartate 4-semialdehyde + NADPH + H+ (R01775, EC 1.1.1.3). Catalysed by homoserine dehydrogenase: LC087_10190.
4) L-Homoserine => O-Succinyl-L-homoserine. Succinyl-CoA + L-Homoserine <=> CoA + O-Succinyl-L-homoserine (R01777, EC 2.3.1.46). Catalysed by homoserine O-succinyltransferase/O-acetyltransferase: metA (LC087_05935).
5) O-Succinyl-L-homoserine => L-Cystathionine. Reaction R03260. No gene is listed for this step.
6) From the product of step 3: L-Homoserine => O-Phospho-L-homoserine. ATP + L-Homoserine <=> ADP + O-Phospho-L-homoserine (R01771, EC 2.7.1.39). Catalysed by homoserine kinase: thrB (LC087_10180).
7) O-Phospho-L-homoserine => L-Cystathionine. Reaction R13363. No gene is listed for this step.
8) L-Cystathionine => L-Homocysteine. L-Cystathionine + H2O <=> L-Homocysteine + Ammonia + Pyruvate (R01286, EC 4.4.1.13). Catalysed by cysteine-S-conjugate beta-lyase: LC087_09880.
9) L-Homocysteine => L-Methionine. Reaction R00946 or R04405. No gene is listed for this step.

## Reaction sequence 10
1) Chorismate => Anthranilate. Chorismate + Ammonia <=> Anthranilate + Pyruvate + H2O (R00985, EC 4.1.3.27). Catalysed by anthranilate synthase component I: LC087_06270. Alternatively: Chorismate + L-Glutamine <=> Anthranilate + Pyruvate + L-Glutamate (R00986, EC 4.1.3.27). Catalysed by anthranilate synthase component I: LC087_06270.
2) Anthranilate => N-(5-Phospho-D-ribosyl)anthranilate. N-(5-Phospho-D-ribosyl)anthranilate + Diphosphate <=> Anthranilate + 5-Phospho-alpha-D-ribose 1-diphosphate (R01073, EC 2.4.2.18). Catalysed by anthranilate phosphoribosyltransferase: trpD (LC087_06265).
3) N-(5-Phospho-D-ribosyl)anthranilate <=> 1-(2-Carboxyphenylamino)-1-deoxy-D-ribulose 5-phosphate (R03509, EC 5.3.1.24). Catalysed by phosphoribosylanthranilate isomerase: LC087_06255.
4) 1-(2-Carboxyphenylamino)-1-deoxy-D-ribulose 5-phosphate => Indoleglycerol phosphate. 1-(2-Carboxyphenylamino)-1-deoxy-D-ribulose 5-phosphate <=> Indoleglycerol phosphate + CO2 + H2O (R03508, EC 4.1.1.48). Catalysed by indole-3-glycerol phosphate synthase: trpC (LC087_06260).
5) Indoleglycerol phosphate => L-Tryptophan. L-Serine + Indoleglycerol phosphate <=> L-Tryptophan + D-Glyceraldehyde 3-phosphate + H2O (R02722, EC 4.2.1.20). Catalysed by tryptophan synthase alpha chain: trpA (LC087_06245); tryptophan synthase beta chain: trpB (LC087_06250).

## Reaction sequence 11 (genes listed for only part of it)
1) Glycerone phosphate <=> D-Glyceraldehyde 3-phosphate. D-Glyceraldehyde 3-phosphate <=> Glycerone phosphate (R01015, EC 5.3.1.1). Catalysed by triosephosphate isomerase (TIM): tpiA (LC087_10945).
2) D-Glyceraldehyde 3-phosphate <=> 3-Phospho-D-glyceroyl phosphate. D-Glyceraldehyde 3-phosphate + Orthophosphate + NAD+ <=> 3-Phospho-D-glyceroyl phosphate + NADH + H+ (R01061, EC 1.2.1.59). Catalysed by glyceraldehyde-3-phosphate dehydrogenase (NAD(P)+) (phosphorylating): LC087_08770. Alternatively: D-Glyceraldehyde 3-phosphate + Orthophosphate + NADP+ <=> 3-Phospho-D-glyceroyl phosphate + NADPH + H+ (R01063, EC 1.2.1.59). Catalysed by glyceraldehyde-3-phosphate dehydrogenase (NAD(P)+) (phosphorylating): LC087_08770.
3) 3-Phospho-D-glyceroyl phosphate <=> 3-Phospho-D-glycerate. ATP + 3-Phospho-D-glycerate <=> ADP + 3-Phospho-D-glyceroyl phosphate (R01512, EC 2.7.2.3). Catalysed by phosphoglycerate kinase: LC087_10950.
4) 3-Phospho-D-glycerate <=> 2-Phospho-D-glycerate. 2-Phospho-D-glycerate <=> 3-Phospho-D-glycerate (R01518, EC 5.4.2.11, 5.4.2.12). Catalysed by 2,3-bisphosphoglycerate-dependent phosphoglycerate mutase: LC087_15145, LC087_15155, LC087_16685; 2,3-bisphosphoglycerate-independent phosphoglycerate mutase: gpmI (LC087_10940).
5) 2-Phospho-D-glycerate <=> Phosphoenolpyruvate. 2-Phospho-D-glycerate <=> Phosphoenolpyruvate + H2O (R00658, EC 4.2.1.11). Catalysed by enolase 1/2/3: eno (LC087_10935).
6) Phosphoenolpyruvate => Pyruvate. Reaction R00200. No gene is listed for this step.

## Reaction sequence 12 (genes listed for only part of it)
1) L-Glutamate => N-Acetyl-L-glutamate. Reaction R00259 (argJ), as in step 1 of reaction sequence 3.
2) N-Acetyl-L-glutamate => N-Acetyl-L-glutamate 5-phosphate. Reaction R02649 (argB), as in step 2 of reaction sequence 3.
3) N-Acetyl-L-glutamate 5-phosphate => N-Acetyl-L-glutamate 5-semialdehyde. Reaction R03443 (argC), as in step 3 of reaction sequence 3.
4) N-Acetyl-L-glutamate 5-semialdehyde => N-Acetylornithine. Reaction R02283 (LC087_01495), as in step 4 of reaction sequence 3.
5) N-Acetylornithine + Carbamoyl phosphate => N-Acetyl-L-citrulline. Reaction R07245. No gene is listed for this step.
6) N-Acetyl-L-citrulline => L-Citrulline. N-Acetyl-L-citrulline + H2O <=> Acetate + L-Citrulline (R09107, EC 3.5.1.16). Catalysed by acetylornithine deacetylase: LC087_03790.
7) L-Citrulline + L-Aspartate => N-(L-Arginino)succinate. ATP + L-Citrulline + L-Aspartate <=> AMP + Diphosphate + N-(L-Arginino)succinate (R01954, EC 6.3.4.5). Catalysed by argininosuccinate synthase: LC087_18150.
8) N-(L-Arginino)succinate => L-Arginine + Fumarate. Reaction R01086. No gene is listed for this step.

## Reaction sequence 13
1) Chorismate <=> Prephenate (R01715, EC 5.4.99.5). Catalysed by chorismate mutase: aroH (LC087_06275); chorismate mutase: LC087_08260; 3-deoxy-7-phosphoheptulonate synthase / chorismate mutase: LC087_09105.
2) Prephenate => Phenylpyruvate. Prephenate <=> Phenylpyruvate + H2O + CO2 (R01373, EC 4.2.1.51). Catalysed by prephenate dehydratase: pheA (LC087_08255).
3) Phenylpyruvate => L-Phenylalanine. L-Phenylalanine + 2-Oxoglutarate <=> Phenylpyruvate + L-Glutamate (R00694, EC 2.6.1.9). Catalysed by histidinol-phosphate aminotransferase: hisC.

## Reaction sequence 14
1) Chorismate => Prephenate. Reaction R01715 (aroH, LC087_08260, LC087_09105), as in step 1 of reaction sequence 13.
2) Prephenate => 3-(4-Hydroxyphenyl)pyruvate. Prephenate + NAD+ <=> 3-(4-Hydroxyphenyl)pyruvate + CO2 + NADH + H+ (R01728, EC 1.3.1.12). Catalysed by prephenate dehydrogenase: LC087_06235.
3) 3-(4-Hydroxyphenyl)pyruvate => L-Tyrosine. L-Tyrosine + 2-Oxoglutarate <=> 3-(4-Hydroxyphenyl)pyruvate + L-Glutamate (R00734, EC 2.6.1.9). Catalysed by histidinol-phosphate aminotransferase: hisC.

## Reaction sequence 15 (genes listed for only part of it)
1) Ammonia => Carbamoyl phosphate. Reaction R00149. No gene is listed for this step.
2) Carbamoyl phosphate + L-Ornithine => L-Citrulline. Carbamoyl phosphate + L-Ornithine <=> Orthophosphate + L-Citrulline (R01398, EC 2.1.3.3). Catalysed by ornithine carbamoyltransferase: argF (LC087_18145).
3) L-Citrulline + L-Aspartate => N-(L-Arginino)succinate. Reaction R01954 (LC087_18150), as in step 7 of reaction sequence 12.
4) N-(L-Arginino)succinate => L-Arginine + Fumarate. Reaction R01086. No gene is listed for this step.
5) L-Arginine => L-Ornithine + Urea. L-Arginine + H2O <=> L-Ornithine + Urea (R00551, EC 3.5.3.1). Catalysed by arginase: rocF (LC087_14755).

## Reaction sequence 16 (genes listed for only part of it)
1) L-Glutamate => L-Glutamyl 5-phosphate. ATP + L-Glutamate <=> ADP + L-Glutamyl 5-phosphate (R00239, EC 2.7.2.11). Catalysed by glutamate 5-kinase: proB (LC087_15285).
2) L-Glutamyl 5-phosphate => L-Glutamate 5-semialdehyde. Reaction R03313. No gene is listed for this step.
3) L-Glutamate 5-semialdehyde => (S)-1-Pyrroline-5-carboxylate. L-Glutamate 5-semialdehyde <=> (S)-1-Pyrroline-5-carboxylate + H2O (R03314). Non-enzymatic.
4) (S)-1-Pyrroline-5-carboxylate => L-Proline. L-Proline + NADP+ <=> (S)-1-Pyrroline-5-carboxylate + NADPH + H+ (R01251, EC 1.5.1.2). Catalysed by pyrroline-5-carboxylate reductase: proC (LC087_06915), proC (LC087_07195), proC (LC087_15280).

## Further reactions
- N-Succinyl-2-L-amino-6-oxoheptanedioate => N-Succinyl-LL-2,6-diaminoheptanedioate. N-Succinyl-LL-2,6-diaminoheptanedioate + 2-Oxoglutarate <=> N-Succinyl-2-L-amino-6-oxoheptanedioate + L-Glutamate (R04475, EC 2.6.1.17). Catalysed by acetylornithine/N-succinyldiaminopimelate aminotransferase: LC087_01495.
- D-Erythrose 4-phosphate + D-Fructose 6-phosphate <=> Sedoheptulose 7-phosphate + D-Glyceraldehyde 3-phosphate. Sedoheptulose 7-phosphate + D-Glyceraldehyde 3-phosphate <=> D-Erythrose 4-phosphate + D-Fructose 6-phosphate (R08575, EC 2.2.1.2). Catalysed by transaldolase: fsa (LC087_12565).
- D-Ribulose 5-phosphate <=> D-Ribose 5-phosphate. D-Ribose 5-phosphate <=> D-Ribulose 5-phosphate (R01056, EC 5.3.1.6). Catalysed by ribose 5-phosphate isomerase B: rpiB (LC087_12360).
- D-Fructose 1,6-bisphosphate <=> D-Glyceraldehyde 3-phosphate. D-Fructose 1,6-bisphosphate <=> Glycerone phosphate + D-Glyceraldehyde 3-phosphate (R01068, EC 4.1.2.13). Catalysed by fructose-bisphosphate aldolase, class II: LC087_12570.
- (R)-2-Methylmalate => 2-Methylmaleate. (R)-2-Methylmalate <=> 2-Methylmaleate + H2O (R03896, EC 4.2.1.35). Catalysed by 3-isopropylmalate/(R)-2-methylmalate dehydratase small subunit: leuD (LC087_08475).
- 2-Methylmaleate => D-erythro-3-Methylmalate. 2-Methylmaleate + H2O <=> D-erythro-3-Methylmalate (R03898, EC 4.2.1.35). Catalysed by 3-isopropylmalate/(R)-2-methylmalate dehydratase small subunit: leuD.
- D-erythro-3-Methylmalate => 2-Oxobutanoate. 2-Oxobutanoate + CO2 + NADH + H+ <=> D-erythro-3-Methylmalate + NAD+ (R00994, EC 1.1.1.85). Catalysed by 3-isopropylmalate dehydrogenase: leuB (LC087_08485).
- L-Arogenate => L-Phenylalanine. L-Arogenate <=> L-Phenylalanine + H2O + CO2 (R00691, EC 4.2.1.51). Catalysed by prephenate dehydratase: pheA.
- O-Acetyl-L-serine + Hydrogen sulfide => L-Cysteine. O-Acetyl-L-serine + Hydrogen sulfide <=> L-Cysteine + Acetate (R00897, EC 2.5.1.47). Catalysed by cysteine synthase: cysK (LC087_09205).
- D-Ribose 5-phosphate => 5-Phospho-alpha-D-ribose 1-diphosphate. ATP + D-Ribose 5-phosphate <=> AMP + 5-Phospho-alpha-D-ribose 1-diphosphate (R01049, EC 2.7.6.1). Catalysed by ribose-phosphate pyrophosphokinase: LC087_14030.
- Pyruvate => Oxaloacetate. ATP + Pyruvate + HCO3- <=> ADP + Orthophosphate + Oxaloacetate (R00344, EC 6.4.1.1). Catalysed by pyruvate carboxylase: pyc (LC087_05810).
- alpha-Isopropylmalate => (2R,3S)-3-Isopropylmalate. (2R,3S)-3-Isopropylmalate <=> alpha-Isopropylmalate (R10170, EC 4.2.1.33). Catalysed by 3-isopropylmalate/(R)-2-methylmalate dehydratase small subunit: leuD.
- (2R,3S)-3-Isopropylmalate => 4-Methyl-2-oxopentanoate. (2R,3S)-3-Isopropylmalate + NAD+ <=> 4-Methyl-2-oxopentanoate + CO2 + NADH + H+ (R10052, EC 1.1.1.85). Catalysed by 3-isopropylmalate dehydrogenase: leuB.
- L-Aspartate => L-Asparagine. ATP + L-Aspartate + L-Glutamine + H2O <=> AMP + Diphosphate + L-Asparagine + L-Glutamate (R00578, EC 6.3.5.4). Catalysed by asparagine synthase (glutamine-hydrolysing): LC087_00545, asnB (LC087_01375), asnB (LC087_09350).
- L-Serine => Pyruvate. L-Serine <=> Pyruvate + Ammonia (R00220, EC 4.3.1.17). Catalysed by L-serine dehydratase: sdaAA (LC087_05265), sdaAB (LC087_05270).
- (S)-1-Pyrroline-5-carboxylate => L-Proline. L-Proline + NAD+ <=> (S)-1-Pyrroline-5-carboxylate + NADH + H+ (R01248, EC 1.5.1.2). Catalysed by pyrroline-5-carboxylate reductase: proC.
- O-Phospho-L-serine => L-Cysteine. O-Phospho-L-serine + Hydrogen sulfide <=> L-Cysteine + Orthophosphate (R07274, EC 2.5.1.47). Catalysed by cysteine synthase: cysK.
- L-Histidinol => L-Histidine. L-Histidinol + 2 NAD+ + H2O <=> L-Histidine + 2 NADH + 2 H+ (R01158, EC 1.1.1.23). Catalysed by histidinol dehydrogenase: hisD.
- L-Leucine <=> 4-Methyl-2-oxopentanoate. L-Leucine + 2-Oxoglutarate <=> 4-Methyl-2-oxopentanoate + L-Glutamate (R01090, EC 2.6.1.42). Catalysed by branched-chain amino acid aminotransferase: ilvE.

Name of this pathway: Biosynthesis of amino acids - Bacillus carboniphilus
KEGG pathway bcao01230
Class: Pathway map

This map presents a modular architecture of the biosynthesis pathways of twenty amino acids, which may be viewed as consisting of the core part and its extensions. The core part is the KEGG module for conversion of three-carbon compounds from glyceraldehyde-3P to pyruvate, together with the pathways around serine and glycine. This KEGG module is the most conserved one in the KEGG MODULE database and is found in almost all the completely sequenced genomes. The extensions are the pathways containing the reaction modules RM001, RM033, RM032, and RM002 for biosynthesis of branched-chain amino acids (left) and basic amino acids (bottom), and the pathways for biosynthesis of histidine and aromatic amino acids (top right). It is interesting to note that the so-called essential amino acids that cannot be synthesized in human and other organisms generally appear in these extensions. Furthermore, the bottom extension of basic amino acids appears to be most divergent containing multiple pathways for lysine biosynthesis and multiple gene sets for arginine biosynthesis.

## Modules complete in this genome
- Serine biosynthesis, glycerate-3P => serine (M00020)
- Shikimate pathway, phosphoenolpyruvate + erythrose-4P => chorismate (M00022)
- Histidine biosynthesis, PRPP => histidine (M00026)
- Ornithine biosynthesis, glutamate => ornithine (M00028)
- Citrate cycle, first carbon oxidation, oxaloacetate => 2-oxoglutarate (M00010)
- PRPP biosynthesis, ribose-5P => PRPP (M00005)
- Cysteine biosynthesis, methionine => cysteine (M00609)
